Cardiolipin Biosynthesis CL(10:0/11:0/16:0/i-20:0) (SMP0176035, PW177727)

Organism: Homo sapiens
Category: Metabolite Pathway / Metabolic

Summary
Cardiolipin (CL) is an important component of the inner mitochondrial membrane where it constitutes about 20% of the total lipid composition. It is essential for the optimal function of numerous enzymes that are involved in mitochondrial energy metabolism (Wikipedia). Cardiolipin biosynthesis occurs mainly in the mitochondria, but there also exists an alternative synthesis route for CDP-diacylglycerol that takes place in the endoplasmic reticulum. This second route may supplement this pathway. All membrane-localized enzymes are coloured dark green in the image. First, dihydroxyacetone phosphate (or glycerone phosphate) from glycolysis is used by the cytosolic enzyme glycerol-3-phosphate dehydrogenase [NAD(+)] to synthesize sn-glycerol 3-phosphate. Second, the mitochondrial outer membrane enzyme glycerol-3-phosphate acyltransferase esterifies an acyl-group to the sn-1 position of sn-glycerol 3-phosphate to form 1-acyl-sn-glycerol 3-phosphate (lysophosphatidic acid or LPA). Third, the enzyme 1-acyl-sn-glycerol-3-phosphate acyltransferase converts LPA into phosphatidic acid (PA or 1,2-diacyl-sn-glycerol 3-phosphate) by esterifying an acyl-group to the sn-2 position of the glycerol backbone. PA is then transferred to the inner mitochondrial membrane to continue cardiolipin synthesis. Fourth, magnesium-dependent phosphatidate cytidylyltransferase catalyzes the conversion of PA into CDP-diacylglycerol. Fifth, CDP-diacylglycerol--glycerol-3-phosphate 3-phosphatidyltransferase synthesizes phosphatidylglycerophosphate (PGP). Sixth, phosphatidylglycerophosphatase and protein-tyrosine phosphatase dephosphorylates PGP to form phosphatidylglycerol (PG). Last, cardiolipin synthase catalyzes the synthesis of cardiolipin by transferring a phosphatidyl group from a second CDP-diacylglycerol to PG. It requires a divalent metal cation cofactor.

Reactions among these elements
1. Dihydroxyacetone phosphate + NADH => Glycerol 3-phosphate + NAD; catalyst: Glycerol-3-phosphate dehydrogenase [NAD(+)], cytoplasmic (GPD1)
2. Decanoyl-CoA + Glycerol 3-phosphate => Coenzyme A + LysoPA(10:0/0:0); catalyst: Glycerol-3-phosphate acyltransferase (GPAM), glycerol-3-phosphate acyltransferase

Proteins
Glycerol-3-phosphate dehydrogenase [NAD(+)], cytoplasmic (GPD1, P21695); 1-Acyl-sn-glycerol-3-phosphate acyltransferase epsilon (AGPAT5, Q9NUQ2); Phosphatidate cytidylyltransferase 2 (CDS2, O95674); CDP-diacylglycerol--glycerol-3-phosphate 3-phosphatidyltransferase, mitochondrial (PGS1, Q32NB8); Phosphatidylglycerophosphatase and protein-tyrosine phosphatase 1 (PTPMT1, Q8WUK0); Cardiolipin synthase (CRLS1, Q9UJA2); Glycerol-3-phosphate acyltransferase

Genes in the diagram
GPAM

Metabolites
Coenzyme A; Cytidine monophosphate; Cytidine triphosphate; Decanoyl-CoA; Dihydroxyacetone phosphate; Glycerol 3-phosphate; Hydrogen Ion; LysoPA(10:0/0:0); NAD; NADH; PG(16:0/16:0); Phosphate; Pyrophosphate; Undecanoyl-CoA; Water

References
PMID 16678169, PMID 21173190, PMID 22409430, PMID 18238778, PMID 24549054, PMID 7772607, PMID 14702039, PMID 17974005